Microbial metabolism in diverse environments - Methylocaldum szegediense (part 2 of 2)
KEGG pathway msze01120
Organism: Methylocaldum szegediense (Prokaryotes > Bacteria > other Gammaproteobacteria > Methylocaldum)
Derived from the reference map by orthology, which does not show that the pathway is active here.

Further reactions:
  Succinate semialdehyde <=> Succinate. Succinate semialdehyde + NADP+ + H2O <=> Succinate + NADPH + H+ (R00714, EC 1.2.1.16, 1.2.1.79). Catalysed by succinate-semialdehyde dehydrogenase / glutarate-semialdehyde dehydrogenase: sad.
  L-Glutamate <=> L-Glutamine. 2 L-Glutamate + 2 Oxidized ferredoxin <=> L-Glutamine + 2-Oxoglutarate + 2 Reduced ferredoxin + 2 H+ (R00021, EC 1.4.7.1). Catalysed by glutamate synthase (ferredoxin): gltB (MSZNOR_1155).
  L-Glutamate <=> L-Glutamine. 2 L-Glutamate + NADP+ <=> L-Glutamine + 2-Oxoglutarate + NADPH + H+ (R00114, EC 1.4.1.13). Catalysed by glutamate synthase (NADPH) small chain: gltD.
  L-Glutamate <=> 2-Oxoglutarate. L-Glutamate + NAD+ + H2O <=> 2-Oxoglutarate + Ammonia + NADH + H+ (R00243, EC 1.4.1.2). Catalysed by glutamate dehydrogenase: GDH2 (MSZNOR_4304).
  2-Oxoglutarate <=> Succinyl-CoA. 2-Oxoglutarate + CoA + NAD+ <=> Succinyl-CoA + CO2 + NADH + H+ (R08549, EC 1.2.1.105). Catalysed by 2-oxoglutarate dehydrogenase E1 component: sucA (MSZNOR_3665); dihydrolipoyl dehydrogenase: lpd; 2-oxoglutarate dehydrogenase E2 component (dihydrolipoamide succinyltransferase): sucB (MSZNOR_3664).
  L-Glutamate <=> L-Glutamyl-tRNA(Glu). tRNA(Glu) + L-Glutamate + ATP <=> L-Glutamyl-tRNA(Glu) + Diphosphate + AMP (R05578, EC 6.1.1.17). Catalysed by glutamyl-tRNA synthetase: gltX (MSZNOR_5042).
  L-Glutamyl-tRNA(Glu) <=> (S)-4-Amino-5-oxopentanoate. L-Glutamyl-tRNA(Glu) + NADPH + H+ <=> (S)-4-Amino-5-oxopentanoate + tRNA(Glu) + NADP+ (R04109, EC 1.2.1.70). Catalysed by glutamyl-tRNA reductase: hemA (MSZNOR_2791).
  (S)-4-Amino-5-oxopentanoate <=> 5-Aminolevulinate. 5-Aminolevulinate <=> (S)-4-Amino-5-oxopentanoate (R02272, EC 5.4.3.8). Catalysed by glutamate-1-semialdehyde 2,1-aminomutase: hemL (MSZNOR_1646).
  5-Aminolevulinate <=> Porphobilinogen. 2 5-Aminolevulinate <=> Porphobilinogen + 2 H2O (R00036, EC 4.2.1.24). Catalysed by porphobilinogen synthase: hemB (MSZNOR_4213).
  Porphobilinogen <=> Hydroxymethylbilane. 4 Porphobilinogen + H2O <=> Hydroxymethylbilane + 4 Ammonia (R00084, EC 2.5.1.61). Catalysed by hydroxymethylbilane synthase: hemC (MSZNOR_4029).
  Hydroxymethylbilane <=> Uroporphyrinogen III. Hydroxymethylbilane <=> Uroporphyrinogen III + H2O (R03165, EC 4.2.1.75). Catalysed by uroporphyrinogen-III synthase: MSZNOR_4028; uroporphyrinogen III methyltransferase / synthase: MSZNOR_4027.
  Uroporphyrinogen III <=> Precorrin 2. 2 S-Adenosyl-L-methionine + Uroporphyrinogen III <=> 2 S-Adenosyl-L-homocysteine + Precorrin 2 (R03194, EC 2.1.1.107). Catalysed by uroporphyrin-III C-methyltransferase / precorrin-2 dehydrogenase / sirohydrochlorin ferrochelatase: cysG (MSZNOR_4580); uroporphyrinogen III methyltransferase / synthase: MSZNOR_4027.
  Precorrin 2 <=> Sirohydrochlorin. Precorrin 2 + NAD+ <=> Sirohydrochlorin + NADH + H+ (R03947, EC 1.3.1.76). Catalysed by uroporphyrin-III C-methyltransferase / precorrin-2 dehydrogenase / sirohydrochlorin ferrochelatase: cysG.
  Isocitrate <=> 2-Oxoglutarate. Isocitrate + NAD+ <=> 2-Oxoglutarate + CO2 + NADH + H+ (R00709, EC 1.1.1.41). Catalysed by isocitrate dehydrogenase (NAD+): MSZNOR_2951.
  3-Phospho-D-glycerate <=> 3-Phosphonooxypyruvate. 3-Phospho-D-glycerate + NAD+ <=> 3-Phosphonooxypyruvate + NADH + H+ (R01513, EC 1.1.1.95). Catalysed by D-3-phosphoglycerate dehydrogenase / 2-oxoglutarate reductase: MSZNOR_3535.
  D-Fructose 6-phosphate <=> D-Erythrose 4-phosphate. D-Fructose 6-phosphate + Orthophosphate <=> Acetyl phosphate + D-Erythrose 4-phosphate + H2O (R00761, EC 4.1.2.22). Catalysed by xylulose-5-phosphate/fructose-6-phosphate phosphoketolase: MSZNOR_3290.
  D-Fructose 6-phosphate <=> D-Fructose 1,6-bisphosphate. Diphosphate + D-Fructose 6-phosphate <=> Orthophosphate + D-Fructose 1,6-bisphosphate (R00764, EC 2.7.1.90). Catalysed by ATP-dependent phosphofructokinase / diphosphate-dependent phosphofructokinase: pfp.
  D-Ribose 5-phosphate <=> 5-Phospho-alpha-D-ribose 1-diphosphate. ATP + D-Ribose 5-phosphate <=> AMP + 5-Phospho-alpha-D-ribose 1-diphosphate (R01049, EC 2.7.6.1). Catalysed by ribose-phosphate pyrophosphokinase: MSZNOR_2108, prs (MSZNOR_2787), prs (MSZNOR_2851).
  Glutaconyl-1-CoA <=> Crotonoyl-CoA. Glutaconyl-1-CoA <=> Crotonoyl-CoA + CO2 (R03028, EC 1.3.8.6, 7.2.4.5). Catalysed by carboxybiotin decarboxylase: oadB (MSZNOR_0804).
  D-Lysine <=> 6-Amino-2-oxohexanoate. D-Lysine + 2-Oxo acid <=> 6-Amino-2-oxohexanoate + D-Amino acid (R02851, EC 2.6.1.21). Catalysed by D-alanine transaminase: dat (MSZNOR_2810).
  L-Serine <=> O-Acetyl-L-serine. L-Serine + Acetyl-CoA <=> O-Acetyl-L-serine + CoA (R00586, EC 2.3.1.30). Catalysed by serine O-acetyltransferase: srpH (MSZNOR_0860), nifP (MSZNOR_3057), MSZNOR_4672.
  L-Serine <=> 5,10-Methylenetetrahydromethanopterin. L-Serine + 5,6,7,8-Tetrahydromethanopterin <=> 5,10-Methylenetetrahydromethanopterin + Glycine + H2O (R09099, EC 2.1.2.1). Catalysed by glycine hydroxymethyltransferase: glyA.
  5,10-Methylenetetrahydromethanopterin <=> 5,10-Methenyltetrahydromethanopterin. 5,10-Methylenetetrahydromethanopterin + NADP+ <=> 5,10-Methenyltetrahydromethanopterin + NADPH (R08059, EC 1.5.1.-). Catalysed by methylenetetrahydrofolate/methylenetetrahydromethanopterin dehydrogenase (NADP+): mtdA; methylene-tetrahydromethanopterin dehydrogenase: mtdB (MSZNOR_4106), mtdB (MSZNOR_4109).
  2-Phospho-D-glycerate <=> 3-Phospho-D-glycerate (R01518, EC 5.4.2.12). Catalysed by 2,3-bisphosphoglycerate-independent phosphoglycerate mutase: gpmM (MSZNOR_4263).
  alpha-D-Glucose 6-phosphate <=> beta-D-Fructose 6-phosphate (R02740, EC 5.3.1.9). Catalysed by glucose-6-phosphate isomerase: pgi.
  Homogentisate <=> 4-Maleylacetoacetate. Homogentisate + Oxygen <=> 4-Maleylacetoacetate (R02519, EC 1.13.11.5). Catalysed by homogentisate 1,2-dioxygenase: MSZNOR_1825.
  4-Maleylacetoacetate <=> 4-Fumarylacetoacetate (R03181, EC 5.2.1.2). Catalysed by maleylacetoacetate isomerase: maiA (MSZNOR_1827).
  3-Fumarylpyruvate <=> Fumarate + Pyruvate. 3-Fumarylpyruvate + H2O <=> Fumarate + Pyruvate (R01085, EC 3.7.1.20). Catalysed by fumarylpyruvate hydrolase: MSZNOR_4713.
  4-Hydroxybenzoate <=> Phenol. 4-Hydroxybenzoate <=> Phenol + CO2 (R01238, EC 4.1.1.61). Catalysed by flavin prenyltransferase: ubiX (MSZNOR_4950).
  3,4-Dihydroxybenzoate <=> 3-Carboxy-cis,cis-muconate. 3,4-Dihydroxybenzoate + Oxygen <=> 3-Carboxy-cis,cis-muconate (R01631, EC 1.13.11.3). Catalysed by protocatechuate 3,4-dioxygenase, beta subunit: MSZNOR_1266.
  Formate <=> CO2. Formate + NAD+ <=> H+ + CO2 + NADH (R00519, EC 1.17.1.9). Catalysed by formate dehydrogenase: MSZNOR_2341; formate dehydrogenase major subunit: MSZNOR_0095, MSZNOR_4606; formate dehydrogenase iron-sulfur subunit: fdnH (MSZNOR_0094), MSZNOR_4605; formate dehydrogenase subunit delta: MSZNOR_4608; formate dehydrogenase subunit gamma: fdoI (MSZNOR_0093), MSZNOR_4604.
  Formylmethanofuran <=> Formate. Formylmethanofuran + H2O <=> Formate + Methanofuran (R08060, EC 1.2.7.12). Catalysed by formylmethanofuran dehydrogenase subunit A: fhcA; formylmethanofuran dehydrogenase subunit C: fhcC.
  Formaldehyde <=> 5,10-Methylenetetrahydromethanopterin. 5,6,7,8-Tetrahydromethanopterin + Formaldehyde <=> 5,10-Methylenetetrahydromethanopterin + H2O (R08058, EC 4.2.1.147). Catalysed by 5,6,7,8-tetrahydromethanopterin hydro-lyase: MSZNOR_0395, fae (MSZNOR_2586), fae (MSZNOR_2914), fae (MSZNOR_3334).
  Toluene <=> 3-Cresol. Toluene + Oxygen + NADPH + H+ <=> 3-Cresol + NADP+ + H2O (R03562, EC 1.14.13.-). Catalysed by toluene monooxygenase system ferredoxin subunit: MSZNOR_4676.
  Toluene <=> 4-Cresol. Toluene + NADH + H+ + Oxygen <=> 4-Cresol + NAD+ + H2O (R05666, EC 1.14.13.236). Catalysed by toluene monooxygenase system ferredoxin subunit: MSZNOR_4676.
  4-Cresol <=> 4-Hydroxybenzaldehyde. 4-Cresol + 4 Oxidized azurin + H2O <=> 4-Hydroxybenzaldehyde + 4 Reduced azurin + 4 H+ (R02675, EC 1.17.9.1). Catalysed by 4-cresol dehydrogenase (hydroxylating) flavoprotein subunit: pchF (MSZNOR_2507); 4-cresol dehydrogenase (hydroxylating) cytochrome subunit: pchC (MSZNOR_2509).
  D-Gluconic acid <=> 6-Phospho-D-gluconate. ATP + D-Gluconic acid <=> ADP + 6-Phospho-D-gluconate (R01737, EC 2.7.1.12). Catalysed by gluconokinase: MSZNOR_3168.
  L-Aspartate 4-semialdehyde <=> (2S,4S)-4-Hydroxy-2,3,4,5-tetrahydrodipicolinate. L-Aspartate 4-semialdehyde + Pyruvate <=> (2S,4S)-4-Hydroxy-2,3,4,5-tetrahydrodipicolinate + H2O (R10147, EC 4.3.3.7). Catalysed by 4-hydroxy-tetrahydrodipicolinate synthase: MSZNOR_2942, dapA (MSZNOR_4562).
  3-Hydroxypimeloyl-CoA <=> 3-Oxopimeloyl-CoA. 3-Hydroxypimeloyl-CoA + NAD+ <=> 3-Oxopimeloyl-CoA + NADH + H+ (R05305, EC 1.1.1.35). Catalysed by 3-hydroxyacyl-CoA dehydrogenase: MSZNOR_3456.
  3-Oxopimeloyl-CoA <=> Glutaryl-CoA. 3-Oxopimeloyl-CoA + CoA <=> Glutaryl-CoA + Acetyl-CoA (R05586, EC 2.3.1.16). Catalysed by acetyl-CoA acyltransferase: fadA.
  Urea <=> HCO3- + Ammonia. Urea + 2 H2O <=> HCO3- + 2 Ammonia (R13420, EC 3.5.1.5). Catalysed by urease subunit alpha: ureC (MSZNOR_3733); urease subunit beta: ureB (MSZNOR_3732); urease subunit gamma: ureA (MSZNOR_3731).
  Ammonia <=> L-Glutamine. ATP + L-Glutamate + Ammonia <=> ADP + Orthophosphate + L-Glutamine (R00253, EC 6.3.1.2). Catalysed by glutamine synthetase: glnA (MSZNOR_4253).
  3'-Phosphoadenylyl sulfate <=> Adenylyl sulfate. 3'-Phosphoadenylyl sulfate + H2O <=> Adenylyl sulfate + Orthophosphate (R00508, EC 3.1.3.7). Catalysed by 3'(2'), 5'-bisphosphate nucleotidase: cysQ (MSZNOR_1640).
  Hydrogen sulfide <=> Polysulfide. n Hydrogen sulfide + n Quinone <=> Polysulfide + n Hydroquinone (R10152, EC 1.8.5.4). Catalysed by sulfide:quinone oxidoreductase: MSZNOR_4181.
  Methanethiol <=> Hydrogen sulfide. Methanethiol + Oxygen + H2O <=> Hydrogen sulfide + Formaldehyde + Hydrogen peroxide (R01851, EC 1.8.3.4). Catalysed by methanethiol oxidase: mtoX (MSZNOR_1651).
  Nitrogen <=> Ammonia. 16 ATP + Nitrogen + 8 Reduced ferredoxin + 8 H+ + 16 H2O <=> 16 Orthophosphate + 16 ADP + 8 Oxidized ferredoxin + 2 Ammonia + Hydrogen (R05185, EC 1.18.6.1). Catalysed by nitrogenase molybdenum-iron protein alpha chain: nifD; nitrogenase iron protein NifH: nifH; nitrogenase molybdenum-iron protein beta chain: nifK.
  Thiosulfate <=> Sulfite. Thiosulfate + Cyanide ion <=> Sulfite + Thiocyanate (R01931, EC 2.8.1.1). Catalysed by thiosulfate/3-mercaptopyruvate sulfurtransferase: sseA (MSZNOR_4591).
  D-Glucose 1-phosphate <=> UDP-glucose. UTP + D-Glucose 1-phosphate <=> Diphosphate + UDP-glucose (R00289, EC 2.7.7.9). Catalysed by UTP--glucose-1-phosphate uridylyltransferase: galU (MSZNOR_3546).
  UDP-glucose <=> UDP-glucuronate. UDP-glucose + H2O + 2 NAD+ <=> UDP-glucuronate + 2 NADH + 2 H+ (R00286, EC 1.1.1.22). Catalysed by UDPglucose 6-dehydrogenase: udg (MSZNOR_0590).
  Ethanol <=> Acetaldehyde. Ethanol + NADP+ <=> Acetaldehyde + NADPH + H+ (R00746, EC 1.1.1.2). Catalysed by alcohol dehydrogenase (NADP+): yahK (MSZNOR_2566).
  Ethanol <=> Acetaldehyde. Ethanol + NAD+ <=> Acetaldehyde + NADH + H+ (R00754, EC 1.1.1.1). Catalysed by alcohol dehydrogenase, propanol-preferring: adhA (MSZNOR_1982).
  D-Fructose 1-phosphate <=> Glycerone phosphate. D-Fructose 1-phosphate <=> Glycerone phosphate + D-Glyceraldehyde (R02568, EC 4.1.2.13). Catalysed by fructose-bisphosphate aldolase, class I: MSZNOR_3238; fructose-bisphosphate aldolase, class II: fba, MSZNOR_0835.
  beta-D-Glucose <=> beta-D-Glucose 6-phosphate. ATP + beta-D-Glucose <=> ADP + beta-D-Glucose 6-phosphate (R01600, EC 2.7.1.2). Catalysed by glucokinase: glk (MSZNOR_3612).
  alpha-D-Glucose <=> alpha-D-Glucose 6-phosphate. ATP + alpha-D-Glucose <=> ADP + alpha-D-Glucose 6-phosphate (R01786, EC 2.7.1.2). Catalysed by glucokinase: glk.
  D-Glucose 1-phosphate <=> alpha-D-Glucose 6-phosphate (R00959, EC 5.4.2.2). Catalysed by phosphoglucomutase: pgm (MSZNOR_3405).
  Benzoyl phosphate <=> Benzoate. Benzoyl phosphate + H2O <=> Benzoate + Orthophosphate (R01421, EC 3.6.1.7). Catalysed by acylphosphatase: acyP (MSZNOR_0761).
  Cholesterol <=> Cholest-4-en-3-one. Cholesterol + Oxygen <=> Cholest-4-en-3-one + Hydrogen peroxide (R01459, EC 1.1.3.6). Catalysed by cholesterol oxidase: MSZNOR_1584, MSZNOR_3300.
  O-Phospho-L-homoserine <=> L-Threonine. O-Phospho-L-homoserine + H2O <=> L-Threonine + Orthophosphate (R01466, EC 4.2.3.1). Catalysed by threonine synthase: thrC (MSZNOR_4359).
  L-Homoserine <=> L-Aspartate 4-semialdehyde. L-Homoserine + NAD+ <=> L-Aspartate 4-semialdehyde + NADH + H+ (R01773, EC 1.1.1.3). Catalysed by homoserine dehydrogenase: hom (MSZNOR_4357).
  L-Homoserine <=> L-Aspartate 4-semialdehyde. L-Homoserine + NADP+ <=> L-Aspartate 4-semialdehyde + NADPH + H+ (R01775, EC 1.1.1.3). Catalysed by homoserine dehydrogenase: hom.
  L-Homoserine <=> O-Succinyl-L-homoserine. Succinyl-CoA + L-Homoserine <=> CoA + O-Succinyl-L-homoserine (R01777, EC 2.3.1.46). Catalysed by homoserine O-succinyltransferase/O-acetyltransferase: metAS (MSZNOR_1861).
  N-Succinyl-LL-2,6-diaminoheptanedioate <=> LL-2,6-Diaminoheptanedioate. N-Succinyl-LL-2,6-diaminoheptanedioate + H2O <=> Succinate + LL-2,6-Diaminoheptanedioate (R02734, EC 3.5.1.18). Catalysed by succinyl-diaminopimelate desuccinylase: dapE (MSZNOR_4592).
  LL-2,6-Diaminoheptanedioate <=> meso-2,6-Diaminoheptanedioate (R02735, EC 5.1.1.7). Catalysed by diaminopimelate epimerase: dapF (MSZNOR_1489).
  meso-2,6-Diaminoheptanedioate <=> L-Lysine. meso-2,6-Diaminoheptanedioate <=> L-Lysine + CO2 (R00451, EC 4.1.1.20). Catalysed by diaminopimelate decarboxylase: lysA (MSZNOR_1488), MSZNOR_4794.
  D-Allose 6-phosphate <=> D-Allulose 6-phosphate (R09030, EC 5.3.1.6). Catalysed by ribose 5-phosphate isomerase B: rpiB.
  7-Methyl-3-oxo-6-octenoyl-CoA <=> 5-Methylhex-4-enoyl-CoA + Acetyl-CoA. 7-Methyl-3-oxo-6-octenoyl-CoA + CoA <=> 5-Methylhex-4-enoyl-CoA + Acetyl-CoA (R08091, EC 2.3.1.16). Catalysed by acetyl-CoA acyltransferase: fadA.
  5-Methyl-3-oxo-4-hexenoyl-CoA <=> 3-Methylcrotonyl-CoA. 5-Methyl-3-oxo-4-hexenoyl-CoA + CoA <=> 3-Methylcrotonyl-CoA + Acetyl-CoA (R08095, EC 2.3.1.16). Catalysed by acetyl-CoA acyltransferase: fadA.
  O-Phospho-L-serine <=> 3-Phosphonooxypyruvate. O-Phospho-L-serine + 2-Oxoglutarate <=> 3-Phosphonooxypyruvate + L-Glutamate (R04173, EC 2.6.1.52). Catalysed by phosphoserine aminotransferase: serC (MSZNOR_3534).
  2,3,4,5-Tetrahydrodipicolinate <=> (2S,4S)-4-Hydroxy-2,3,4,5-tetrahydrodipicolinate. 2,3,4,5-Tetrahydrodipicolinate + NAD+ + H2O <=> (2S,4S)-4-Hydroxy-2,3,4,5-tetrahydrodipicolinate + NADH + H+ (R04198, EC 1.17.1.8). Catalysed by 4-hydroxy-tetrahydrodipicolinate reductase: dapB (MSZNOR_3548).
  2,3,4,5-Tetrahydrodipicolinate <=> (2S,4S)-4-Hydroxy-2,3,4,5-tetrahydrodipicolinate. 2,3,4,5-Tetrahydrodipicolinate + NADP+ + H2O <=> (2S,4S)-4-Hydroxy-2,3,4,5-tetrahydrodipicolinate + NADPH + H+ (R04199, EC 1.17.1.8). Catalysed by 4-hydroxy-tetrahydrodipicolinate reductase: dapB.
  Protoanemonin <=> cis-Acetylacrylate. Protoanemonin + H2O <=> cis-Acetylacrylate (R05510, EC 3.1.1.45). Catalysed by carboxymethylenebutenolidase: ysgA (MSZNOR_3321).
  2,3,4,5-Tetrahydrodipicolinate <=> N-Succinyl-2-L-amino-6-oxoheptanedioate. Succinyl-CoA + 2,3,4,5-Tetrahydrodipicolinate + H2O <=> CoA + N-Succinyl-2-L-amino-6-oxoheptanedioate (R04365, EC 2.3.1.117). Catalysed by 2,3,4,5-tetrahydropyridine-2,6-dicarboxylate N-succinyltransferase: dapD (MSZNOR_3604).
  N-Succinyl-LL-2,6-diaminoheptanedioate <=> N-Succinyl-2-L-amino-6-oxoheptanedioate. N-Succinyl-LL-2,6-diaminoheptanedioate + 2-Oxoglutarate <=> N-Succinyl-2-L-amino-6-oxoheptanedioate + L-Glutamate (R04475, EC 2.6.1.17). Catalysed by acetylornithine/N-succinyldiaminopimelate aminotransferase: argD (MSZNOR_4362); N-succinyldiaminopimelate aminotransferase: MSZNOR_3605.
  cis-4-Carboxymethylenebut-2-en-4-olide <=> 2-Maleylacetate. cis-4-Carboxymethylenebut-2-en-4-olide + H2O <=> 2-Maleylacetate (R03893, EC 3.1.1.45). Catalysed by carboxymethylenebutenolidase: ysgA.
  Chloroacetaldehyde <=> Chloroacetic acid. Chloroacetaldehyde + NAD+ + H2O <=> Chloroacetic acid + NADH + H+ (R05286, EC 1.2.1.3). Catalysed by aldehyde dehydrogenase (NAD+): MSZNOR_0893.
  2-Chloroethanol <=> Chloroacetaldehyde. 2-Chloroethanol + 2 Ferricytochrome cL <=> Chloroacetaldehyde + 2 Ferrocytochrome cL + 2 H+ (R09128, EC 1.1.2.7). Catalysed by methanol dehydrogenase (cytochrome c) subunit 1: mxaF; methanol dehydrogenase (cytochrome c) subunit 2: mxaI.
  trans-3-Chloro-2-propene-1-ol <=> trans-3-Chloroallyl aldehyde. trans-3-Chloro-2-propene-1-ol + NAD+ <=> trans-3-Chloroallyl aldehyde + NADH + H+ (R05233, EC 1.1.1.1). Catalysed by alcohol dehydrogenase, propanol-preferring: adhA.
  trans-3-Chloroallyl aldehyde <=> trans-3-Chloroacrylic acid. trans-3-Chloroallyl aldehyde + H2O <=> trans-3-Chloroacrylic acid + 2 H+ (R05237, EC 1.2.1.3). Catalysed by aldehyde dehydrogenase (NAD+): MSZNOR_0893.
  cis-3-Chloro-2-propene-1-ol <=> cis-3-Chloroallyl aldehyde. cis-3-Chloro-2-propene-1-ol + NAD+ <=> cis-3-Chloroallyl aldehyde + NADH + H+ (R05234, EC 1.1.1.1). Catalysed by alcohol dehydrogenase, propanol-preferring: adhA.
  cis-3-Chloroallyl aldehyde <=> cis-3-Chloroacrylic acid. cis-3-Chloroallyl aldehyde + H2O <=> cis-3-Chloroacrylic acid + 2 H+ (R05238, EC 1.2.1.3). Catalysed by aldehyde dehydrogenase (NAD+): MSZNOR_0893.
  Benzoylacetyl-CoA <=> Benzoyl-CoA. Benzoylacetyl-CoA + CoA <=> Benzoyl-CoA + Acetyl-CoA (R05506, EC 2.3.1.16). Catalysed by acetyl-CoA acyltransferase: fadA.
  Phenylpropanoate <=> cis-3-(Carboxy-ethyl)-3,5-cyclo-hexadiene-1,2-diol. Phenylpropanoate + Oxygen + NADH + H+ <=> cis-3-(Carboxy-ethyl)-3,5-cyclo-hexadiene-1,2-diol + NAD+ (R06782, EC 1.14.12.19). Catalysed by 3-phenylpropionate/trans-cinnamate dioxygenase ferredoxin reductase component: MSZNOR_0904; 3-phenylpropionate/trans-cinnamate dioxygenase ferredoxin component: MSZNOR_2627.
  cis-2-Chloro-4-carboxymethylenebut-2-en-1,4-olide <=> 2-Chloromaleylacetate. cis-2-Chloro-4-carboxymethylenebut-2-en-1,4-olide + H2O <=> 2-Chloromaleylacetate (R05511, EC 3.1.1.45). Catalysed by carboxymethylenebutenolidase: ysgA.
  trans-4-Carboxymethylenebut-2-en-4-olide <=> 2-Maleylacetate. trans-4-Carboxymethylenebut-2-en-4-olide + H2O <=> 2-Maleylacetate (R06838, EC 3.1.1.45). Catalysed by carboxymethylenebutenolidase: ysgA.
  Urea-1-carboxylate <=> CO2. Urea-1-carboxylate + H2O <=> 2 CO2 + 2 Ammonia (R00005, EC 3.5.1.54). Catalysed by allophanate hydrolase: atzF (MSZNOR_3443).
  2,5-Dichloro-carboxymethylenebut-2-en-4-olide <=> 2,5-Dichloro-4-oxohex-2-enedioate. 2,5-Dichloro-carboxymethylenebut-2-en-4-olide + H2O <=> 2,5-Dichloro-4-oxohex-2-enedioate (R06835, EC 3.1.1.45). Catalysed by carboxymethylenebutenolidase: ysgA.
  1-Hydroxymethylnaphthalene <=> 1-Naphthaldehyde. 1-Hydroxymethylnaphthalene + NAD+ <=> 1-Naphthaldehyde + NADH + H+ (R06917, EC 1.1.1.1). Catalysed by alcohol dehydrogenase, propanol-preferring: adhA.
  (2-Naphthyl)methanol <=> 2-Naphthaldehyde. (2-Naphthyl)methanol + NAD+ <=> 2-Naphthaldehyde + NADH + H+ (R06927, EC 1.1.1.1). Catalysed by alcohol dehydrogenase, propanol-preferring: adhA.
  Trinitrotoluene <=> 4-Hydroxylamino-2,6-dinitrotoluene. Trinitrotoluene + 2 NADPH + 2 H+ <=> 4-Hydroxylamino-2,6-dinitrotoluene + 2 NADP+ + H2O (R08014, EC 1.-.-.-). Catalysed by N-ethylmaleimide reductase: nemA (MSZNOR_3110).
  2,4-Diamino-6-nitrotoluene <=> 2,4-Diamino-6-hydroxylaminotoluene (R08034, EC 1.12.99.6). Catalysed by hydrogenase large subunit: hyaB (MSZNOR_0441); hydrogenase small subunit: hyaA (MSZNOR_0440).
  Trinitrotoluene <=> 4-Hydroxylamino-2,6-dinitrotoluene. Trinitrotoluene + 2 NADH + 2 H+ <=> 4-Hydroxylamino-2,6-dinitrotoluene + 2 NAD+ + H2O (R08017, EC 1.-.-.-). Catalysed by N-ethylmaleimide reductase: nemA.
  Trinitrotoluene <=> 2-Hydroxylamino-4,6-dinitrotoluene. Trinitrotoluene + 2 NADH + 2 H+ <=> 2-Hydroxylamino-4,6-dinitrotoluene + 2 NAD+ + H2O (R08042, EC 1.-.-.-). Catalysed by N-ethylmaleimide reductase: nemA.
  5-Fluoromuconolactone <=> 2-Maleylacetate. 5-Fluoromuconolactone + H2O <=> 2-Maleylacetate + Hydrofluoric acid (R08120, EC 3.1.1.45). Catalysed by carboxymethylenebutenolidase: ysgA.
  4-Fluoromuconolactone <=> 2-Maleylacetate. 4-Fluoromuconolactone + H2O <=> 2-Maleylacetate + Hydrofluoric acid (R08121, EC 3.1.1.45). Catalysed by carboxymethylenebutenolidase: ysgA.
  Ethanol <=> Acetaldehyde. Ethanol + 2 Ferricytochrome cL <=> Acetaldehyde + 2 Ferrocytochrome cL + 2 H+ (R09127, EC 1.1.2.7). Catalysed by methanol dehydrogenase (cytochrome c) subunit 1: mxaF; methanol dehydrogenase (cytochrome c) subunit 2: mxaI.
  2,3,5-Trichlorodienelactone <=> 2,3,5-Trichloromaleylacetate. 2,3,5-Trichlorodienelactone + H2O <=> 2,3,5-Trichloromaleylacetate (R09136, EC 3.1.1.45). Catalysed by carboxymethylenebutenolidase: ysgA.
  3-Chloro-2-methyldienelactone <=> 3-Chloro-2-methylmaleylacetate. 3-Chloro-2-methyldienelactone + H2O <=> 3-Chloro-2-methylmaleylacetate (R09220, EC 3.1.1.45). Catalysed by carboxymethylenebutenolidase: ysgA.
  2-Chloro-5-methyl-cis-dienelactone <=> 2-Chloro-5-methylmaleylacetate. 2-Chloro-5-methyl-cis-dienelactone + H2O <=> 2-Chloro-5-methylmaleylacetate (R09222, EC 3.1.1.45). Catalysed by carboxymethylenebutenolidase: ysgA.
  Methanesulfonic acid <=> Sulfite. Methanesulfonic acid + NADH + H+ + Oxygen <=> Formaldehyde + NAD+ + Sulfite + H2O (R09513, EC 1.14.13.111). Catalysed by toluene monooxygenase system ferredoxin subunit: MSZNOR_4676.
  Methanesulfonic acid <=> Sulfite. Methanesulfonic acid + Reduced FMN + Oxygen <=> FMN + Sulfite + H2O + Formaldehyde (R10206, EC 1.14.14.34, 1.14.14.5). Catalysed by FMN reductase: sfnF (MSZNOR_3326), sfnE (MSZNOR_4990); alkanesulfonate monooxygenase: MSZNOR_0207, ssuD (MSZNOR_3310).
  2,4-Dimethylphenol <=> 4-Hydroxy-3-methylbenzaldehyde. 2,4-Dimethylphenol + 4 Oxidized azurin + H2O <=> 4-Hydroxy-3-methylbenzaldehyde + 4 Reduced azurin + 4 H+ (R11194, EC 1.17.9.1). Catalysed by 4-cresol dehydrogenase (hydroxylating) flavoprotein subunit: pchF; 4-cresol dehydrogenase (hydroxylating) cytochrome subunit: pchC.
  3,24-Dioxocholest-4-en-26-oyl-CoA <=> 3-Oxochol-4-en-24-oyl-CoA. 3,24-Dioxocholest-4-en-26-oyl-CoA + CoA <=> 3-Oxochol-4-en-24-oyl-CoA + Propanoyl-CoA (R13467, EC 2.3.1.16). Catalysed by acetyl-CoA acyltransferase: fadA.
  3,22-Dioxochol-4-en-24-oyl-CoA <=> 3-Oxopregnene-20-carboxyl-CoA. 3,22-Dioxochol-4-en-24-oyl-CoA + CoA <=> 3-Oxopregnene-20-carboxyl-CoA + Acetyl-CoA (R13471, EC 2.3.1.16). Catalysed by acetyl-CoA acyltransferase: fadA.
  3-[(3aS,4S,5R,7aS)-5-Hydroxy-7a-methyl-1-oxooctahydro-1H-inden-4-yl]-3-oxopropanoyl-CoA <=> (3aS,4S,5R,7aS)-5-Hydroxy-7a-methyl-1-oxooctahydro-1H-indene-4-carboxyl-CoA + Acetyl-CoA. 3-[(3aS,4S,5R,7aS)-5-Hydroxy-7a-methyl-1-oxooctahydro-1H-inden-4-yl]-3-oxopropanoyl-CoA + CoA <=> (3aS,4S,5R,7aS)-5-Hydroxy-7a-methyl-1-oxooctahydro-1H-indene-4-carboxyl-CoA + Acetyl-CoA (R13479, EC 2.3.1.16). Catalysed by acetyl-CoA acyltransferase: fadA.
  9-Carboxy-6-methyl-3,7-dioxononanoyl-CoA <=> 7-Carboxy-4-methyl-5-oxoheptanoyl-CoA. 9-Carboxy-6-methyl-3,7-dioxononanoyl-CoA + CoA <=> 7-Carboxy-4-methyl-5-oxoheptanoyl-CoA + Acetyl-CoA (R13483, EC 2.3.1.16). Catalysed by acetyl-CoA acyltransferase: fadA.
  Guanidine <=> Carboxyguanidine. ATP + Guanidine + HCO3- <=> ADP + Orthophosphate + Carboxyguanidine (R13626, EC 6.3.4.26). Catalysed by urea/guanidine carboxylase: MSZNOR_3444.
  Carboxyguanidine <=> Urea-1-carboxylate. Carboxyguanidine + H2O <=> Urea-1-carboxylate + Ammonia (R13628, EC 3.5.1.140). Catalysed by carboxyguanidine deiminase: MSZNOR_3447; carboxyguanidine deiminase: MSZNOR_3446.

Other genes on the map:
  fdx (MSZNOR_0033): reduced ferredoxin [K04755]
  MSZNOR_4700: 2Fe-2S ferredoxin [K04755]
  mxaJ (MSZNOR_0554): Protein MxaJ involved in methanol oxidation [K16254]
  mxaG (MSZNOR_0555): cytochrome c-L [K16255]
  MSZNOR_0559: mxaA protein [K16256]
  MSZNOR_4284: mxaA protein [K16256]
  MSZNOR_0560: mxaC protein [K16257]
  MSZNOR_4283: mxaC protein [K16257]
  MSZNOR_0561: mxaK protein [K16258]
  MSZNOR_4282: mxaK protein [K16258]
  MSZNOR_0562: mxaL protein [K16259]
  MSZNOR_4281: mxaL protein [K16259]
  MSZNOR_0563: mxaD protein [K16260]
  sfnG (MSZNOR_4987): FMNH(2)-dependent dimethylsulfone monooxygenase [K17228; EC 1.14.14.35]

Modules complete in this genome:
  Formaldehyde assimilation, ribulose monophosphate pathway (M00345)
  Pentose phosphate pathway (Pentose phosphate cycle) (M00004)
  Pentose phosphate pathway, oxidative phase, glucose-6P => ribulose-5P (M00006)
  Pentose phosphate pathway, non-oxidative phase, fructose-6P => ribose-5P (M00007)
  Entner-Doudoroff pathway, glucose-6P => glyceraldehyde-3P + pyruvate (M00008)
  Assimilatory sulfate reduction, sulfate => H2S (M00176)
  Assimilatory nitrate reduction, nitrate => ammonia (M00531)
  Pentose phosphate pathway, archaea, fructose-6P => ribose-5P (M00580)
  Methane oxidation, methanotroph, methane => formaldehyde (M00174)
  Reductive pentose phosphate cycle (Calvin cycle) (M00165)
  Nitrogen fixation, nitrogen => ammonia (M00175)
  Sulfide oxidation, sulfide => sulfur (M00985)

Related pathways:
  Glycolysis / Gluconeogenesis; Citrate cycle (TCA cycle); Pentose phosphate pathway; Fructose and mannose metabolism; Ascorbate and aldarate metabolism; Purine metabolism; Glycine, serine and threonine metabolism; Lysine biosynthesis; Lysine degradation; Tyrosine metabolism; Phenylalanine metabolism; Chlorocyclohexane and chlorobenzene degradation; Benzoate degradation; Fluorobenzoate degradation; Inositol phosphate metabolism; Pyruvate metabolism; Toluene degradation; Chloroalkane and chloroalkene degradation; Naphthalene degradation; Aminobenzoate degradation; Glyoxylate and dicarboxylate metabolism; Nitrotoluene degradation; Styrene degradation; Methane metabolism; Carbon fixation by Calvin cycle; Other carbon fixation pathways; Vitamin B6 metabolism; Nicotinate and nicotinamide metabolism; Atrazine degradation; Pinene, camphor and geraniol degradation; Nitrogen metabolism; Sulfur metabolism
